Metabolic pathways - Nocardioides bizhenqiangii (part 4 of 7)
KEGG pathway nbi01100
Organism: Nocardioides bizhenqiangii (Prokaryotes > Bacteria > Actinomycetota > Nocardioides)
Projected from a reference pathway through KEGG orthologs, so not all of it need apply to this organism.
Only part of this genome's gene assignments is listed here.

Pantothenate biosynthesis, valine/L-aspartate => pantothenate (module M00119, partly present):
2. 3-Methyl-2-oxobutanoic acid <=> 2-Dehydropantoate. 5,10-Methylenetetrahydrofolate + 3-Methyl-2-oxobutanoic acid + H2O <=> Tetrahydrofolate + 2-Dehydropantoate (R01226, EC 2.1.2.11). Catalysed by 3-methyl-2-oxobutanoate hydroxymethyltransferase: panB (SHK19_09210).
3. 2-Dehydropantoate <=> (R)-Pantoate. Reaction R02472.
4. New starting compound: L-Aspartate <=> beta-Alanine. L-Aspartate <=> beta-Alanine + CO2 (R00489, EC 4.1.1.11). Catalysed by aspartate 1-decarboxylase: panD (SHK19_01540).
5. (R)-Pantoate + beta-Alanine <=> Pantothenate. ATP + (R)-Pantoate + beta-Alanine <=> AMP + Diphosphate + Pantothenate (R02473, EC 6.3.2.1). Catalysed by pantoate--beta-alanine ligase: panC (SHK19_01535).

Trehalose biosynthesis, D-glucose-1P => trehalose (module M00565, partly present):
1. D-Glucose 1-phosphate <=> ADP-glucose. Reaction R00948.
2. ADP-glucose <=> Amylose. Reaction R02421.
3. Amylose <=> Starch (R02110, EC 2.4.1.18). Catalysed by 1,4-alpha-glucan branching enzyme: glgB (SHK19_07910).
4. Starch <=> Maltodextrin. Starch + n H2O <=> (n+1) Maltodextrin (R11261, EC 3.2.1.68). Catalysed by isoamylase: glgX (SHK19_07950), glgX (SHK19_19765).
5. Maltodextrin <=> 1-alpha-D-[(1->4)-alpha-D-Glucosyl](n-1)-alpha-D-glucopyranoside (R01824, EC 5.4.99.15). Catalysed by (1->4)-alpha-D-glucan 1-alpha-D-glucosylmutase: treY (SHK19_19760).
6. 1-alpha-D-[(1->4)-alpha-D-Glucosyl](n-1)-alpha-D-glucopyranoside <=> alpha,alpha-Trehalose. 1-alpha-D-[(1->4)-alpha-D-Glucosyl](n-1)-alpha-D-glucopyranoside + H2O <=> alpha,alpha-Trehalose + Maltodextrin (R11256, EC 3.2.1.141). Catalysed by maltooligosyltrehalose trehalohydrolase: treZ (SHK19_19755).

Molybdenum cofactor biosynthesis, GTP => molybdenum cofactor (module M00880, partly present):
1. GTP <=> (8S)-3',8-Cyclo-7,8-dihydroguanosine 5'-triphosphate. GTP + S-Adenosyl-L-methionine + Reduced acceptor <=> (8S)-3',8-Cyclo-7,8-dihydroguanosine 5'-triphosphate + 5'-Deoxyadenosine + L-Methionine + Acceptor (R09394, EC 4.1.99.22). Catalysed by GTP 3',8-cyclase: moaA (SHK19_11785).
2. (8S)-3',8-Cyclo-7,8-dihydroguanosine 5'-triphosphate <=> Precursor Z. (8S)-3',8-Cyclo-7,8-dihydroguanosine 5'-triphosphate + H2O <=> Precursor Z + Diphosphate (R11372, EC 4.6.1.17). Catalysed by cyclic pyranopterin monophosphate synthase: moaC (SHK19_02715).
3. Precursor Z <=> Molybdopterin. Precursor Z + 2 Thiocarboxy-[sulfur-carrier protein] <=> Molybdopterin + 2 Sulfur-carrier protein (R09395, EC 2.8.1.12). Catalysed by molybdopterin synthase catalytic subunit: SHK19_15750.
4. Molybdopterin <=> Adenylated molybdopterin. Reaction R09726.
5. Adenylated molybdopterin <=> Molybdoenzyme molybdenum cofactor. Adenylated molybdopterin + Molybdate <=> Molybdoenzyme molybdenum cofactor + AMP + H2O (R09735, EC 2.10.1.1). Catalysed by molybdopterin molybdotransferase: glp (SHK19_02710), glp (SHK19_07940).

Galactofuranan biosynthesis, decaprenyl phosphate + UDP-GlcNAc (+ dTDP-Rha/UDP-Galf) => GL-5 (module M00888, partly present):
1. Decaprenol phosphate + UDP-N-acetyl-D-glucosamine <=> GlcNAc-pyrophosphoryldecaprenol. UDP-N-acetyl-D-glucosamine + Decaprenol phosphate <=> UMP + GlcNAc-pyrophosphoryldecaprenol (R12075, EC 2.7.8.35). Catalysed by UDP-GlcNAc:undecaprenyl-phosphate/decaprenyl-phosphate GlcNAc-1-phosphate transferase: SHK19_14615.
2. GlcNAc-pyrophosphoryldecaprenol + dTDP-L-rhamnose <=> Rhamnosyl-N-acetyl-glucosaminyl-decaprenyl diphosphate. Reaction R12077.
3. Rhamnosyl-N-acetyl-glucosaminyl-decaprenyl diphosphate + UDP-alpha-D-galactofuranose <=> Glycolipid 3. UDP-alpha-D-galactofuranose + Rhamnosyl-N-acetyl-glucosaminyl-decaprenyl diphosphate <=> UDP + Glycolipid 3 (R12078, EC 2.4.1.287). Catalysed by rhamnopyranosyl-N-acetylglucosaminyl-diphospho-decaprenol beta-1,3/1,4-galactofuranosyltransferase: SHK19_16175, SHK19_16180.
4. Glycolipid 3 <=> Glycolipid 4. UDP-alpha-D-galactofuranose + Glycolipid 3 <=> UDP + Glycolipid 4 (R12079, EC 2.4.1.287). Catalysed by rhamnopyranosyl-N-acetylglucosaminyl-diphospho-decaprenol beta-1,3/1,4-galactofuranosyltransferase: SHK19_16175, SHK19_16180.
5. Glycolipid 4 <=> Glycolipid 5. UDP-alpha-D-galactofuranose + Glycolipid 4 <=> UDP + Glycolipid 5 (R12080, EC 2.4.1.288). Catalysed by galactofuranosylgalactofuranosylrhamnosyl-N-acetylglucosaminyl-diphospho-decaprenol beta-1,5/1,6-galactofuranosyltransferase: SHK19_16085.

Phenylalanine biosynthesis, chorismate => phenylpyruvate => phenylalanine (module M00024, partly present):
1. Chorismate <=> Prephenate (R01715, EC 5.4.99.5). Catalysed by chorismate mutase: SHK19_17975.
2. Prephenate <=> Phenylpyruvate. Prephenate <=> Phenylpyruvate + H2O + CO2 (R01373, EC 4.2.1.51). Catalysed by prephenate dehydratase: SHK19_20920.
3. Phenylpyruvate <=> L-Phenylalanine. L-Phenylalanine + 2-Oxoglutarate <=> Phenylpyruvate + L-Glutamate (R00694, EC 2.6.1.9). Catalysed by histidinol-phosphate aminotransferase: SHK19_13565, hisC.

GABA (gamma-Aminobutyrate) shunt (module M00027, partly present):
1. L-Glutamate <=> 4-Aminobutanoate. Reaction R00261.
2. 4-Aminobutanoate <=> Succinate semialdehyde. 4-Aminobutanoate + 2-Oxoglutarate <=> Succinate semialdehyde + L-Glutamate (R01648, EC 2.6.1.19). Catalysed by 4-aminobutyrate aminotransferase / (S)-3-amino-2-methylpropionate transaminase / 5-aminovalerate transaminase: gabT (SHK19_02745).
3. Succinate semialdehyde <=> Succinate. Succinate semialdehyde + NAD+ + H2O <=> Succinate + NADH + H+ (R00713, EC 1.2.1.16). Catalysed by succinate-semialdehyde dehydrogenase / glutarate-semialdehyde dehydrogenase: SHK19_02740, SHK19_02755, SHK19_03990, SHK19_17305, SHK19_21315. Alternatively: Succinate semialdehyde + NADP+ + H2O <=> Succinate + NADPH + H+ (R00714, EC 1.2.1.16, 1.2.1.79). Catalysed by succinate-semialdehyde dehydrogenase / glutarate-semialdehyde dehydrogenase: SHK19_02740, SHK19_02755, SHK19_03990, SHK19_17305, SHK19_21315.

C10-C20 isoprenoid biosynthesis, bacteria (module M00364, partly present):
1. Dimethylallyl diphosphate + Isopentenyl diphosphate <=> Geranyl diphosphate. Dimethylallyl diphosphate + Isopentenyl diphosphate <=> Diphosphate + Geranyl diphosphate (R01658, EC 2.5.1.1). Catalysed by geranylgeranyl diphosphate synthase, type I: SHK19_13775.
2. Geranyl diphosphate + Isopentenyl diphosphate <=> trans,trans-Farnesyl diphosphate. Geranyl diphosphate + Isopentenyl diphosphate <=> Diphosphate + trans,trans-Farnesyl diphosphate (R02003, EC 2.5.1.10). Catalysed by geranylgeranyl diphosphate synthase, type I: SHK19_13775.
3. trans,trans-Farnesyl diphosphate + Isopentenyl diphosphate <=> Geranylgeranyl diphosphate. trans,trans-Farnesyl diphosphate + Isopentenyl diphosphate <=> Diphosphate + Geranylgeranyl diphosphate (R02061, EC 2.5.1.29). Catalysed by geranylgeranyl diphosphate synthase, type I: SHK19_13775.

Methionine degradation (module M00035, partly present):
1. L-Methionine <=> S-Adenosyl-L-methionine. Orthophosphate + Diphosphate + S-Adenosyl-L-methionine <=> ATP + L-Methionine + H2O (R00177, EC 2.5.1.6). Catalysed by S-adenosylmethionine synthetase: metK (SHK19_10535).
2. S-Adenosyl-L-methionine <=> S-Adenosyl-L-homocysteine. Reaction R04858.
3. S-Adenosyl-L-homocysteine <=> L-Homocysteine. S-Adenosyl-L-homocysteine + H2O <=> Adenosine + L-Homocysteine (R00192, EC 3.13.2.1). Catalysed by adenosylhomocysteinase: SHK19_15205, ahcY (SHK19_15990).
4. L-Serine + L-Homocysteine <=> L-Cystathionine. L-Serine + L-Homocysteine <=> L-Cystathionine + H2O (R01290, EC 4.2.1.22). Catalysed by cystathionine beta-synthase: SHK19_06280.

C1-unit interconversion, prokaryotes (module M00140, partly present):
1. Tetrahydrofolate <=> 5,10-Methylenetetrahydrofolate. Reaction R00945 (glyA, SHK19_10040), as in step 4 of module M00975.
2. 5,10-Methylenetetrahydrofolate <=> 5,10-Methenyltetrahydrofolate. 5,10-Methylenetetrahydrofolate + NADP+ <=> 5,10-Methenyltetrahydrofolate + NADPH (R01220, EC 1.5.1.5). Catalysed by methylenetetrahydrofolate dehydrogenase (NADP+) / methenyltetrahydrofolate cyclohydrolase: SHK19_05070, SHK19_17070.
3. 5,10-Methenyltetrahydrofolate <=> 10-Formyltetrahydrofolate. 5,10-Methenyltetrahydrofolate + H2O <=> 10-Formyltetrahydrofolate + H+ (R01655, EC 3.5.4.9). Catalysed by methylenetetrahydrofolate dehydrogenase (NADP+) / methenyltetrahydrofolate cyclohydrolase: SHK19_05070, SHK19_17070.
4. 10-Formyltetrahydrofolate <=> Tetrahydrofolate. Reaction R00943.

Histidine degradation, histidine => N-formiminoglutamate => glutamate (module M00045, partly present):
1. L-Histidine <=> Urocanate. L-Histidine <=> Urocanate + Ammonia (R01168, EC 4.3.1.3). Catalysed by histidine ammonia-lyase: hutH (SHK19_09895).
2. Urocanate <=> 4-Imidazolone-5-propanoate. 4-Imidazolone-5-propanoate <=> Urocanate + H2O (R02914, EC 4.2.1.49). Catalysed by urocanate hydratase: hutU (SHK19_09900).
3. 4-Imidazolone-5-propanoate <=> N-Formimino-L-glutamate. 4-Imidazolone-5-propanoate + H2O <=> N-Formimino-L-glutamate (R02288, EC 3.5.2.7). Catalysed by imidazolonepropionase: hutI (SHK19_09915).
4. N-Formimino-L-glutamate <=> N-Formyl-L-glutamate. Reaction R02286.
5. N-Formyl-L-glutamate <=> L-Glutamate. Reaction R00525.

Assimilatory sulfate reduction, sulfate => H2S (module M00176, partly present):
1. Sulfate <=> Adenylyl sulfate. ATP + Sulfate <=> Diphosphate + Adenylyl sulfate (R00529, EC 2.7.7.4). Catalysed by sulfate adenylyltransferase subunit 1: SHK19_18375; sulfate adenylyltransferase subunit 2: cysD (SHK19_18370).
2. Adenylyl sulfate <=> 3'-Phosphoadenylyl sulfate. Reaction R00509.
3. 3'-Phosphoadenylyl sulfate <=> Sulfite. Thioredoxin + 3'-Phosphoadenylyl sulfate <=> Thioredoxin disulfide + Sulfite + Adenosine 3',5'-bisphosphate (R02021, EC 1.8.4.8). Catalysed by phosphoadenosine phosphosulfate reductase: SHK19_10025.
4. Sulfite <=> Hydrogen sulfide. Hydrogen sulfide + 6 Oxidized ferredoxin + 3 H2O <=> Sulfite + 6 Reduced ferredoxin + 6 H+ (R00859, EC 1.8.7.1). Catalysed by sulfite reductase (ferredoxin): SHK19_10035.

Isoleucine biosynthesis, pyruvate => 2-oxobutanoate (module M00535, partly present):
1. Pyruvate <=> (R)-2-Methylmalate. Reaction R07399.
2. (R)-2-Methylmalate <=> 2-Methylmaleate. (R)-2-Methylmalate <=> 2-Methylmaleate + H2O (R03896, EC 4.2.1.35). Catalysed by 3-isopropylmalate/(R)-2-methylmalate dehydratase large subunit: leuC; 3-isopropylmalate/(R)-2-methylmalate dehydratase small subunit: leuD.
3. 2-Methylmaleate <=> D-erythro-3-Methylmalate. 2-Methylmaleate + H2O <=> D-erythro-3-Methylmalate (R03898, EC 4.2.1.35). Catalysed by 3-isopropylmalate/(R)-2-methylmalate dehydratase large subunit: leuC; 3-isopropylmalate/(R)-2-methylmalate dehydratase small subunit: leuD.
4. D-erythro-3-Methylmalate <=> 2-Oxobutanoate. 2-Oxobutanoate + CO2 + NADH + H+ <=> D-erythro-3-Methylmalate + NAD+ (R00994, EC 1.1.1.85). Catalysed by 3-isopropylmalate dehydrogenase: SHK19_07025.

Galactose degradation, Leloir pathway, galactose => alpha-D-glucose-1P (module M00632, partly present):
1. D-Galactose <=> alpha-D-Galactose (R10619, EC 5.1.3.3). Catalysed by aldose 1-epimerase: SHK19_20710.
2. alpha-D-Galactose <=> alpha-D-Galactose 1-phosphate. ATP + alpha-D-Galactose <=> ADP + alpha-D-Galactose 1-phosphate (R01092, EC 2.7.1.6). Catalysed by galactokinase: galK (SHK19_11620).
3. alpha-D-Galactose 1-phosphate + UDP-glucose <=> UDP-alpha-D-galactose + D-Glucose 1-phosphate. Reaction R00955.
4. UDP-alpha-D-galactose <=> UDP-glucose. Reaction R00291 (SHK19_01685, SHK19_07600, galE), as in step 1 of module M01004.

Guanine ribonucleotide degradation, GMP => Urate (module M00959, partly present):
1. GMP <=> Guanosine. GMP + H2O <=> Guanosine + Orthophosphate (R01227, EC 3.1.3.5). Catalysed by 5'-nucleotidase: SHK19_20940.
2. Guanosine <=> Guanine. Guanosine + Orthophosphate <=> Guanine + alpha-D-Ribose 1-phosphate (R02147, EC 2.4.2.1). Catalysed by purine-nucleoside phosphorylase: SHK19_16610; purine-nucleoside/S-methyl-5'-thioadenosine phosphorylase / adenosine deaminase: SHK19_13645.
3. Guanine <=> Xanthine. Reaction R01676.
4. Xanthine <=> Urate. Reaction R02103 (SHK19_04520, xdhB), as in step 7 of module M00958.

GABA biosynthesis, eukaryotes, putrescine => GABA (module M00135, partly present):
1. Putrescine <=> N-Acetylputrescine. Reaction R01156.
2. N-Acetylputrescine <=> N4-Acetylaminobutanal. N-Acetylputrescine + H2O + Oxygen <=> N4-Acetylaminobutanal + Ammonia + Hydrogen peroxide (R04025, EC 1.4.3.4). Catalysed by monoamine oxidase: SHK19_10090.
3. N4-Acetylaminobutanal <=> 4-Acetamidobutanoate. N4-Acetylaminobutanal + NAD+ + H2O <=> 4-Acetamidobutanoate + NADH + H+ (R05050, EC 1.2.1.3). Catalysed by aldehyde dehydrogenase (NAD+): SHK19_09525, SHK19_12755, SHK19_15115, SHK19_16665, SHK19_17320.
4. 4-Acetamidobutanoate <=> 4-Aminobutanoate. Reaction R01987.

Further reactions:
  Acetoacetyl-[acp] <=> (3R)-3-Hydroxybutanoyl-[acyl-carrier protein]. (3R)-3-Hydroxybutanoyl-[acyl-carrier protein] + NADP+ <=> Acetoacetyl-[acp] + NADPH + H+ (R04533, EC 1.1.1.100). Catalysed by 3-oxoacyl-[acyl-carrier protein] reductase: fabG (SHK19_05520), fabG (SHK19_11765), SHK19_11795, SHK19_12990, SHK19_18740.
  Butyryl-[acp] + Malonyl-[acyl-carrier protein] <=> 3-Oxohexanoyl-[acp]. Butyryl-[acp] + Malonyl-[acyl-carrier protein] <=> 3-Oxohexanoyl-[acp] + CO2 + Acyl-carrier protein (R04952, EC 2.3.1.179). Catalysed by 3-oxoacyl-[acyl-carrier-protein] synthase II: SHK19_08760.
  3-Oxohexanoyl-[acp] <=> (3R)-3-Hydroxyhexanoyl-[acyl-carrier protein]. (3R)-3-Hydroxyhexanoyl-[acyl-carrier protein] + NADP+ <=> 3-Oxohexanoyl-[acp] + NADPH + H+ (R04953, EC 1.1.1.100). Catalysed by 3-oxoacyl-[acyl-carrier protein] reductase: fabG, SHK19_11795, SHK19_12990, SHK19_18740.
  Hexanoyl-[acp] + Malonyl-[acyl-carrier protein] <=> 3-Oxooctanoyl-[acp]. Hexanoyl-[acp] + Malonyl-[acyl-carrier protein] <=> 3-Oxooctanoyl-[acp] + CO2 + Acyl-carrier protein (R04957, EC 2.3.1.179). Catalysed by 3-oxoacyl-[acyl-carrier-protein] synthase II: SHK19_08760.
  3-Oxooctanoyl-[acp] <=> (3R)-3-Hydroxyoctanoyl-[acyl-carrier protein]. (3R)-3-Hydroxyoctanoyl-[acyl-carrier protein] + NADP+ <=> 3-Oxooctanoyl-[acp] + NADPH + H+ (R04536, EC 1.1.1.100). Catalysed by 3-oxoacyl-[acyl-carrier protein] reductase: fabG, SHK19_11795, SHK19_12990, SHK19_18740.
  Octanoyl-[acp] + Malonyl-[acyl-carrier protein] <=> 3-Oxodecanoyl-[acp]. Octanoyl-[acp] + Malonyl-[acyl-carrier protein] <=> 3-Oxodecanoyl-[acp] + CO2 + Acyl-carrier protein (R04960, EC 2.3.1.179). Catalysed by 3-oxoacyl-[acyl-carrier-protein] synthase II: SHK19_08760.
  3-Oxodecanoyl-[acp] <=> (3R)-3-Hydroxydecanoyl-[acyl-carrier protein]. (3R)-3-Hydroxydecanoyl-[acyl-carrier protein] + NADP+ <=> 3-Oxodecanoyl-[acp] + NADPH (R04534, EC 1.1.1.100). Catalysed by 3-oxoacyl-[acyl-carrier protein] reductase: fabG, SHK19_11795, SHK19_12990, SHK19_18740.
  Decanoyl-[acp] + Malonyl-[acyl-carrier protein] <=> 3-Oxododecanoyl-[acp]. Decanoyl-[acp] + Malonyl-[acyl-carrier protein] <=> 3-Oxododecanoyl-[acp] + CO2 + Acyl-carrier protein (R04963, EC 2.3.1.179). Catalysed by 3-oxoacyl-[acyl-carrier-protein] synthase II: SHK19_08760.
  3-Oxododecanoyl-[acp] <=> (3R)-3-Hydroxydodecanoyl-[acyl-carrier protein]. (3R)-3-Hydroxydodecanoyl-[acyl-carrier protein] + NADP+ <=> 3-Oxododecanoyl-[acp] + NADPH + H+ (R04964, EC 1.1.1.100). Catalysed by 3-oxoacyl-[acyl-carrier protein] reductase: fabG, SHK19_11795, SHK19_12990, SHK19_18740.
  Dodecanoyl-[acyl-carrier protein] + Malonyl-[acyl-carrier protein] <=> 3-Oxotetradecanoyl-[acp]. Dodecanoyl-[acyl-carrier protein] + Malonyl-[acyl-carrier protein] <=> 3-Oxotetradecanoyl-[acp] + CO2 + Acyl-carrier protein (R04726, EC 2.3.1.179). Catalysed by 3-oxoacyl-[acyl-carrier-protein] synthase II: SHK19_08760.
  3-Oxotetradecanoyl-[acp] <=> (3R)-3-Hydroxytetradecanoyl-[acyl-carrier protein]. (3R)-3-Hydroxytetradecanoyl-[acyl-carrier protein] + NADP+ <=> 3-Oxotetradecanoyl-[acp] + NADPH + H+ (R04566, EC 1.1.1.100). Catalysed by 3-oxoacyl-[acyl-carrier protein] reductase: fabG, SHK19_11795, SHK19_12990, SHK19_18740.
  Tetradecanoyl-[acp] + Malonyl-[acyl-carrier protein] <=> 3-Oxohexadecanoyl-[acp]. Tetradecanoyl-[acp] + Malonyl-[acyl-carrier protein] <=> 3-Oxohexadecanoyl-[acp] + CO2 + Acyl-carrier protein (R04968, EC 2.3.1.179). Catalysed by 3-oxoacyl-[acyl-carrier-protein] synthase II: SHK19_08760.
  3-Oxohexadecanoyl-[acp] <=> (3R)-3-Hydroxypalmitoyl-[acyl-carrier protein]. (3R)-3-Hydroxypalmitoyl-[acyl-carrier protein] + NADP+ <=> 3-Oxohexadecanoyl-[acp] + NADPH + H+ (R04543, EC 1.1.1.100). Catalysed by 3-oxoacyl-[acyl-carrier protein] reductase: fabG, SHK19_11795, SHK19_12990, SHK19_18740.
  (25R)-3alpha,7alpha,12alpha-Trihydroxy-5beta-cholestan-26-oyl-CoA <=> (25S)-3alpha,7alpha,12alpha-Trihydroxy-5beta-cholestan-26-oyl-CoA (R08734, EC 5.1.99.4). Catalysed by alpha-methylacyl-CoA racemase: SHK19_00335.
  (25R)-3alpha,7alpha-Dihydroxy-5beta-cholestanoyl-CoA <=> (25S)-3alpha,7alpha-Dihydroxy-5beta-cholestanoyl-CoA (R08739, EC 5.1.99.4). Catalysed by alpha-methylacyl-CoA racemase: SHK19_00335.
  Obtusifoliol <=> 4alpha-Methyl-5alpha-ergosta-8,14,24(28)-trien-3beta-ol. Obtusifoliol + 3 [Reduced NADPH---hemoprotein reductase] + 3 Oxygen <=> 4alpha-Methyl-5alpha-ergosta-8,14,24(28)-trien-3beta-ol + Formate + 3 [Oxidized NADPH---hemoprotein reductase] + 4 H2O (R05731, EC 1.14.14.154). Catalysed by sterol 14alpha-demethylase: SHK19_12770.
  3-Hydroxypropionyl-CoA <=> Propenoyl-CoA. 3-Hydroxypropionyl-CoA <=> Propenoyl-CoA + H2O (R03045, EC 4.2.1.17). Catalysed by enoyl-CoA hydratase: SHK19_07955, SHK19_12295, SHK19_15775; 3-hydroxyacyl-CoA dehydrogenase / enoyl-CoA hydratase / 3-hydroxybutyryl-CoA epimerase: SHK19_00370.
  (3S)-Citramalyl-CoA <=> Acetyl-CoA + Pyruvate (R00237, EC 4.1.3.25). Catalysed by malyl-CoA/(S)-citramalyl-CoA lyase: SHK19_19515.
  Lanosterol <=> 4,4-Dimethyl-5alpha-cholesta-8,14,24-trien-3beta-ol. Lanosterol + 3 [Reduced NADPH---hemoprotein reductase] + 3 Oxygen <=> 4,4-Dimethyl-5alpha-cholesta-8,14,24-trien-3beta-ol + Formate + 3 [Oxidized NADPH---hemoprotein reductase] + 4 H2O (R05640, EC 1.14.14.154). Catalysed by sterol 14alpha-demethylase: SHK19_12770.
  Long-chain trans-2-enoyl-[acyl-carrier protein] => Long-chain acyl-[acyl-carrier protein]. Long-chain acyl-[acyl-carrier protein] + NAD+ <=> Long-chain trans-2-enoyl-[acyl-carrier protein] + NADH + H+ (R13261, EC 1.3.1.118). Catalysed by meromycolic acid enoyl-[acyl-carrier protein] reductase: fabI (SHK19_11760).
  Very-long-chain trans-2-enoyl-[acyl-carrier protein] => Very-long-chain acyl-[acyl-carrier protein]. Very-long-chain acyl-[acyl-carrier protein] + NAD+ <=> Very-long-chain trans-2-enoyl-[acyl-carrier protein] + NADH + H+ (R13265, EC 1.3.1.118). Catalysed by meromycolic acid enoyl-[acyl-carrier protein] reductase: fabI.
  Ultra-long-chain mono-unsaturated trans-2-enoyl-[acyl-carrier protein] <=> Ultra-long-chain mono-unsaturated acyl-[acyl-carrier protein]. Ultra-long-chain mono-unsaturated acyl-[acyl-carrier protein] + NAD+ <=> Ultra-long-chain mono-unsaturated trans-2-enoyl-[acyl-carrier protein] + NADH + H+ (R13269, EC 1.3.1.118). Catalysed by meromycolic acid enoyl-[acyl-carrier protein] reductase: fabI.
  Ultra-long-chain di-unsaturated trans-2-enoyl-[acyl-carrier protein] <=> Ultra-long-chain di-unsaturated acyl-[acyl-carrier protein]. Ultra-long-chain di-unsaturated acyl-[acyl-carrier protein] + NAD+ <=> Ultra-long-chain di-unsaturated trans-2-enoyl-[acyl-carrier protein] + NADH + H+ (R13273, EC 1.3.1.118). Catalysed by meromycolic acid enoyl-[acyl-carrier protein] reductase: fabI.
  2-Hydroxymuconate <=> gamma-Oxalocrotonate (R03966, EC 5.3.2.6). Catalysed by 4-oxalocrotonate tautomerase: SHK19_12410, SHK19_15370.
  2-Hydroxy-2,4-pentadienoate <=> 4-Hydroxy-2-oxopentanoate. 2-Hydroxy-2,4-pentadienoate + H2O <=> 4-Hydroxy-2-oxopentanoate (R02601, EC 4.2.1.80). Catalysed by 2-keto-4-pentenoate hydratase: SHK19_12550.
  4-Hydroxy-2-oxopentanoate <=> Pyruvate + Acetaldehyde. Acetaldehyde + Pyruvate <=> 4-Hydroxy-2-oxopentanoate (R00750, EC 4.1.3.39). Catalysed by 4-hydroxy 2-oxovalerate aldolase: dmpG (SHK19_12540), dmpG (SHK19_15670).
  Acetaldehyde <=> Acetyl-CoA. Acetaldehyde + CoA + NAD+ <=> Acetyl-CoA + NADH + H+ (R00228, EC 1.2.1.10). Catalysed by acetaldehyde dehydrogenase / alcohol dehydrogenase: SHK19_11000; acetaldehyde dehydrogenase: SHK19_12545.
  2-Hydroxy-5-methyl-cis,cis-muconate <=> 2-Oxo-5-methyl-cis-muconate (R05389, EC 5.3.2.6). Catalysed by 4-oxalocrotonate tautomerase: SHK19_12410, SHK19_15370.
  OPC8-CoA <=> trans-2-Enoyl-OPC8-CoA. OPC8-CoA + FAD <=> trans-2-Enoyl-OPC8-CoA + FADH2 (R07888, EC 1.3.3.6). Catalysed by acyl-CoA oxidase: SHK19_01435.
  3-Oxo-OPC8-CoA <=> OPC6-CoA. OPC6-CoA + Acetyl-CoA <=> CoA + 3-Oxo-OPC8-CoA (R07891, EC 2.3.1.16). Catalysed by acetyl-CoA acyltransferase: SHK19_12340, SHK19_12415.
  OPC6-CoA <=> trans-2-Enoyl-OPC6-CoA. OPC6-CoA + FAD <=> trans-2-Enoyl-OPC6-CoA + FADH2 (R07892, EC 1.3.3.6). Catalysed by acyl-CoA oxidase: SHK19_01435.
  3-Oxo-OPC6-CoA <=> OPC4-CoA. OPC4-CoA + Acetyl-CoA <=> CoA + 3-Oxo-OPC6-CoA (R07895, EC 2.3.1.16). Catalysed by acetyl-CoA acyltransferase: SHK19_12340, SHK19_12415.
  OPC4-CoA <=> trans-2-Enoyl-OPC4-CoA. OPC4-CoA + FAD <=> trans-2-Enoyl-OPC4-CoA + FADH2 (R07896, EC 1.3.3.6). Catalysed by acyl-CoA oxidase: SHK19_01435.
  3-Oxo-OPC4-CoA <=> (+)-7-Isojasmonic acid CoA. (+)-7-Isojasmonic acid CoA + Acetyl-CoA <=> CoA + 3-Oxo-OPC4-CoA (R07899, EC 2.3.1.16). Catalysed by acetyl-CoA acyltransferase: SHK19_12340, SHK19_12415.
  Pyruvate <=> Oxaloacetate. ATP + Pyruvate + HCO3- <=> ADP + Orthophosphate + Oxaloacetate (R00344, EC 6.4.1.1). Catalysed by pyruvate carboxylase: SHK19_16375.
  2-Oxoglutarate <=> L-Glutamate. L-Glutamate + NADP+ + H2O <=> 2-Oxoglutarate + Ammonia + NADPH + H+ (R00248, EC 1.4.1.13). Catalysed by glutamate synthase (NADPH) large chain: gltB (SHK19_13415); glutamate synthase (NADPH) small chain: SHK19_13410.
  D-Erythrose 4-phosphate + Glycerone phosphate <=> Sedoheptulose 1,7-bisphosphate. Sedoheptulose 1,7-bisphosphate <=> Glycerone phosphate + D-Erythrose 4-phosphate (R01829, EC 4.1.2.13). Catalysed by fructose-bisphosphate aldolase, class II: fbaA.
  5'-Methylthioadenosine <=> 5-Methylthio-D-ribose. 5'-Methylthioadenosine + H2O <=> Adenine + 5-Methylthio-D-ribose (R01401, EC 3.2.2.9). Catalysed by adenosylhomocysteine nucleosidase: SHK19_11610.
  5'-Methylthioadenosine <=> S-Methyl-5-thio-D-ribose 1-phosphate. 5'-Methylthioadenosine + Orthophosphate <=> Adenine + S-Methyl-5-thio-D-ribose 1-phosphate (R01402, EC 2.4.2.28). Catalysed by purine-nucleoside/S-methyl-5'-thioadenosine phosphorylase / adenosine deaminase: SHK19_13645.
  Chorismate <=> 2-Amino-2-deoxyisochorismate. 2-Amino-2-deoxyisochorismate + L-Glutamate <=> Chorismate + L-Glutamine (R08956, EC 2.6.1.86). Catalysed by 2-amino-4-deoxychorismate synthase: SHK19_00695.
  Dolichyl phosphate D-mannose + [Protein]-L-serine <=> (Man)1 (Ser/Thr)1. Dolichyl phosphate D-mannose + [Protein]-L-serine <=> Dolichyl phosphate + G13027 (R07620, EC 2.4.1.109). Catalysed by dolichyl-phosphate-mannose-protein mannosyltransferase: SHK19_02970.
  5-Aminopentanoate <=> 5-Oxopentanoate. 5-Aminopentanoate + 2-Oxoglutarate <=> 5-Oxopentanoate + L-Glutamate (R02274, EC 2.6.1.48). Catalysed by 4-aminobutyrate aminotransferase / (S)-3-amino-2-methylpropionate transaminase / 5-aminovalerate transaminase: gabT.
  5-Oxopentanoate <=> Glutarate. 5-Oxopentanoate + NAD+ + H2O <=> Glutarate + NADH + H+ (R02401, EC 1.2.1.20). Catalysed by succinate-semialdehyde dehydrogenase / glutarate-semialdehyde dehydrogenase: SHK19_02740, SHK19_02755, SHK19_03990, SHK19_17305, SHK19_21315.
  (S)-2-Hydroxyglutarate <=> 2-Oxoglutarate. (S)-2-Hydroxyglutarate + Quinone <=> 2-Oxoglutarate + Hydroquinone (R12217, EC 1.1.5.13). Catalysed by (S)-2-hydroxyglutarate dehydrogenase: lhgO (SHK19_15905).
  L-Lysine <=> D-Lysine (R00460, EC 5.1.1.10). Catalysed by amino-acid racemase: SHK19_18240.
  D-Glycerate <=> 2-Phospho-D-glycerate. D-Glycerate + ATP <=> 2-Phospho-D-glycerate + ADP (R08572, EC 2.7.1.165). Catalysed by glycerate 2-kinase: SHK19_03120, SHK19_14105.
  2-Phosphoglycolate <=> Glycolate. 2-Phosphoglycolate + H2O <=> Glycolate + Orthophosphate (R01334, EC 3.1.3.18). Catalysed by phosphoglycolate phosphatase: SHK19_20535.
  Glycolate + Oxygen <=> Glyoxylate + Hydrogen peroxide (R00475, EC 1.1.3.15). Catalysed by glycolate dehydrogenase FAD-linked subunit: SHK19_10455, SHK19_16400.
  Malonyl-[acp] methyl ester <=> 3-Ketoglutaryl-[acp] methyl ester. Malonyl-[acp] methyl ester + Malonyl-[acyl-carrier protein] <=> 3-Ketoglutaryl-[acp] methyl ester + CO2 + Acyl-carrier protein (R10115, EC 2.3.1.179). Catalysed by 3-oxoacyl-[acyl-carrier-protein] synthase II: SHK19_08760.
  3-Ketoglutaryl-[acp] methyl ester <=> 3-Hydroxyglutaryl-[acp] methyl ester. 3-Ketoglutaryl-[acp] methyl ester + NADPH + H+ <=> 3-Hydroxyglutaryl-[acp] methyl ester + NADP+ (R10116, EC 1.1.1.100). Catalysed by 3-oxoacyl-[acyl-carrier protein] reductase: fabG, SHK19_11795, SHK19_12990, SHK19_18740.
  Glutaryl-[acp] methyl ester <=> 3-Ketopimeloyl-[acp] methyl ester. Glutaryl-[acp] methyl ester + Malonyl-[acyl-carrier protein] <=> 3-Ketopimeloyl-[acp] methyl ester + CO2 + Acyl-carrier protein (R10119, EC 2.3.1.179). Catalysed by 3-oxoacyl-[acyl-carrier-protein] synthase II: SHK19_08760.
  3-Ketopimeloyl-[acp] methyl ester <=> 3-Hydroxypimeloyl-[acp] methyl ester. 3-Ketopimeloyl-[acp] methyl ester + NADPH + H+ <=> 3-Hydroxypimeloyl-[acp] methyl ester + NADP+ (R10120, EC 1.1.1.100). Catalysed by 3-oxoacyl-[acyl-carrier protein] reductase: fabG, SHK19_11795, SHK19_12990, SHK19_18740.
  D-Ribulose 1-phosphate <=> Glycerone phosphate. D-Ribulose 1-phosphate <=> Glycerone phosphate + Glycolaldehyde (R12696, EC 4.1.2.17). Catalysed by L-fuculose-phosphate aldolase: SHK19_14940.
  Thiamin monophosphate <=> Thiamin diphosphate. ATP + Thiamin monophosphate <=> ADP + Thiamin diphosphate (R00617, EC 2.7.4.16). Catalysed by thiamine-monophosphate kinase: SHK19_07475.
  2-Methoxy-6-all-trans-polyprenyl-1,4-benzoquinol <=> 5-Methoxy-2-methyl-3-(all-trans-polyprenyl)benzene-1,4-diol. S-Adenosyl-L-methionine + 2-Methoxy-6-all-trans-polyprenyl-1,4-benzoquinol <=> S-Adenosyl-L-homocysteine + 5-Methoxy-2-methyl-3-(all-trans-polyprenyl)benzene-1,4-diol (R09737, EC 2.1.1.201). Catalysed by demethylmenaquinone methyltransferase / 2-methoxy-6-polyprenyl-1,4-benzoquinol methylase: SHK19_01905.
  UDP-glucose <=> UDP-glucuronate. UDP-glucose + H2O + 2 NAD+ <=> UDP-glucuronate + 2 NADH + 2 H+ (R00286, EC 1.1.1.22). Catalysed by UDPglucose 6-dehydrogenase: SHK19_18360.
  Xylitol <=> D-Xylulose. Xylitol + NAD+ <=> D-Xylulose + NADH + H+ (R01896, EC 1.1.1.14). Catalysed by L-iditol 2-dehydrogenase: SHK19_02070.
  D-Xylulose <=> D-Xylulose 5-phosphate. ATP + D-Xylulose <=> ADP + D-Xylulose 5-phosphate (R01639, EC 2.7.1.17). Catalysed by xylulokinase: xylB (SHK19_20140).
  trans-Cinnamate <=> cis-3-(3-Carboxyethenyl)-3,5-cyclohexadiene-1,2-diol. trans-Cinnamate + Oxygen + NADH + H+ <=> cis-3-(3-Carboxyethenyl)-3,5-cyclohexadiene-1,2-diol + NAD+ (R06783, EC 1.14.12.19). Catalysed by 3-phenylpropionate/trans-cinnamate dioxygenase ferredoxin reductase component: SHK19_02660; 3-phenylpropionate/trans-cinnamate dioxygenase ferredoxin component: SHK19_11915.
  4-Methylbenzyl alcohol <=> p-Tolualdehyde. 4-Methylbenzyl alcohol + NAD+ <=> p-Tolualdehyde + NADH + H+ (R05282, EC 1.1.1.90). Catalysed by aryl-alcohol dehydrogenase: SHK19_14100.
  2-Methylbenzyl alcohol <=> 2-Methylbenzaldehyde. 2-Methylbenzyl alcohol + NAD+ <=> 2-Methylbenzaldehyde + NADH + H+ (R05348, EC 1.1.1.90). Catalysed by aryl-alcohol dehydrogenase: SHK19_14100.
  3-Methylbenzyl alcohol <=> 3-Methylbenzaldehyde. 3-Methylbenzyl alcohol + NAD+ <=> 3-Methylbenzaldehyde + NADH + H+ (R05347, EC 1.1.1.90). Catalysed by aryl-alcohol dehydrogenase: SHK19_14100.
  (Z)-But-2-ene-1,2,3-tricarboxylate <=> (2S,3R)-3-Hydroxybutane-1,2,3-tricarboxylate. (2S,3R)-3-Hydroxybutane-1,2,3-tricarboxylate <=> (Z)-But-2-ene-1,2,3-tricarboxylate + H2O (R04425, EC 4.2.1.99). Catalysed by aconitate hydratase A / 2-methylisocitrate dehydratase: SHK19_13065.
  GDP-mannose <=> GDP-L-galactose (R00889, EC 5.1.3.18). Catalysed by GDP-D-mannose 3', 5'-epimerase: SHK19_18785.
  Pyruvate <=> L-Alanine. L-Alanine + 2-Oxoglutarate <=> Pyruvate + L-Glutamate (R00258, EC 2.6.1.2). Catalysed by alanine-synthesizing transaminase: SHK19_22040.
  5,10-Methylenetetrahydromethanopterin <=> 5-Methyl-5,6,7,8-tetrahydromethanopterin. 5,10-Methylenetetrahydromethanopterin + Reduced coenzyme F420 <=> 5-Methyl-5,6,7,8-tetrahydromethanopterin + Coenzyme F420 (R04464, EC 1.5.98.2). Catalysed by 5,10-methylenetetrahydromethanopterin reductase: SHK19_16410.
  Coenzyme M 7-mercaptoheptanoylthreonine-phosphate heterodisulfide <=> Coenzyme B + Coenzyme M. Coenzyme M 7-mercaptoheptanoylthreonine-phosphate heterodisulfide + Dihydromethanophenazine <=> Coenzyme B + Coenzyme M + Methanophenazine (R04540, EC 1.8.98.1). Catalysed by heterodisulfide reductase subunit D: SHK19_16395.
  (6Z,9Z,12Z,15Z,18Z,21Z)-Tetracosahexaenoyl-CoA => (2E,6Z,9Z,12Z,15Z,18Z,21Z)-Tetracosaheptaenoyl-CoA. (6Z,9Z,12Z,15Z,18Z,21Z)-Tetracosahexaenoyl-CoA + Oxygen <=> (2E,6Z,9Z,12Z,15Z,18Z,21Z)-Tetracosaheptaenoyl-CoA + Hydrogen peroxide (R07934, EC 1.3.3.6). Catalysed by acyl-CoA oxidase: SHK19_01435.
  (6Z,9Z,12Z,15Z,18Z)-Tetracosapentaenoyl-CoA => (2E,6Z,9Z,12Z,15Z,18Z)-Tetracosahexaenoyl-CoA. (6Z,9Z,12Z,15Z,18Z)-Tetracosapentaenoyl-CoA + Oxygen <=> (2E,6Z,9Z,12Z,15Z,18Z)-Tetracosahexaenoyl-CoA + Hydrogen peroxide (R07950, EC 1.3.3.6). Catalysed by acyl-CoA oxidase: SHK19_01435.
  Indoleglycerol phosphate <=> Indole. Indoleglycerol phosphate <=> Indole + D-Glyceraldehyde 3-phosphate (R02340, EC 4.2.1.20). Catalysed by tryptophan synthase alpha chain: trpA; tryptophan synthase beta chain: trpB.
  Acetate <=> Acetyl-CoA. ATP + Acetate + CoA <=> AMP + Diphosphate + Acetyl-CoA (R00235, EC 6.2.1.1). Catalysed by acetyl-CoA synthetase: acs (SHK19_00795).
  D-Glucose 1-phosphate <=> UDP-glucose. UTP + D-Glucose 1-phosphate <=> Diphosphate + UDP-glucose (R00289, EC 2.7.7.9). Catalysed by UTP--glucose-1-phosphate uridylyltransferase: SHK19_02705.
  5,10-Methylenetetrahydrofolate <=> 5-Methyltetrahydrofolate. 5-Methyltetrahydrofolate + NAD+ <=> 5,10-Methylenetetrahydrofolate + NADH + H+ (R07168, EC 1.5.1.54). Catalysed by methylenetetrahydrofolate reductase (NADH): SHK19_05080, metF (SHK19_13770).
  2-Oxo-3-hydroxy-4-phosphobutanoate <=> O-Phospho-4-hydroxy-L-threonine. O-Phospho-4-hydroxy-L-threonine + 2-Oxoglutarate <=> 2-Oxo-3-hydroxy-4-phosphobutanoate + L-Glutamate (R05085, EC 2.6.1.52). Catalysed by phosphoserine aminotransferase: serC.
  Pyridoxine phosphate <=> Pyridoxal phosphate. Pyridoxine phosphate + Oxygen <=> Hydrogen peroxide + Pyridoxal phosphate (R00278, EC 1.4.3.5). Catalysed by pyridoxamine 5'-phosphate oxidase: pdxH (SHK19_02460).
  2-Dehydro-3-deoxy-D-gluconate <=> 2-Dehydro-3-deoxy-6-phospho-D-gluconate. ATP + 2-Dehydro-3-deoxy-D-gluconate <=> ADP + 2-Dehydro-3-deoxy-6-phospho-D-gluconate (R01541, EC 2.7.1.45). Catalysed by 2-dehydro-3-deoxygluconokinase: SHK19_15380.
  4-Methylaminobutyrate <=> Succinate semialdehyde. 4-Methylaminobutyrate + Oxygen + H2O <=> Succinate semialdehyde + Methylamine + Hydrogen peroxide (R10101, EC 1.5.3.21). Catalysed by 4-methylaminobutanoate oxidase (methylamine-forming): SHK19_19920.
  L-Lysine <=> Cadaverine. L-Lysine <=> Cadaverine + CO2 (R00462, EC 4.1.1.18). Catalysed by lysine decarboxylase: SHK19_00810.
  Thiamin monophosphate <=> Thiamine. Thiamin monophosphate + H2O <=> Thiamine + Orthophosphate (R02135, EC 3.1.3.100). Catalysed by ribosome biogenesis GTPase / thiamine phosphate phosphatase: rsgA (SHK19_14880).
